Pathway: Nitrogen metabolism - Colwellia sp. Arc7-635
KEGG pathway cov00910
Organism: Colwellia sp. Arc7-635 (Prokaryotes > Bacteria > other Gammaproteobacteria > Colwellia)
Projected from a reference pathway through KEGG orthologs, so not all of it need apply to this organism.
Class: Metabolism > Energy metabolism

[Denitrification, nitrate => nitrogen (module M00529, complete in this genome)]
1. Nitrate <=> Nitrite. Nitrite + Acceptor + H2O <=> Nitrate + Reduced acceptor (R00798, EC 1.7.99.-). Catalysed by assimilatory nitrate reductase catalytic subunit: EKO29_04415; nitrate reductase (cytochrome): napA (EKO29_14365); nitrate reductase (cytochrome), electron transfer subunit: EKO29_14360.
  Alternative to step 1: Nitrate => Nitrite. 2 Ferrocytochrome + Nitrate <=> 2 Ferricytochrome + Nitrite + H2O (R03071, EC 1.9.6.1). Catalysed by nitrate reductase (cytochrome): napA.
2. Nitrite => Nitric oxide. Nitric oxide + H2O + Ferricytochrome c <=> Nitrite + Ferrocytochrome c + H+ (R00783, EC 1.7.2.1). Catalysed by nitrite reductase (NO-forming): nirK (EKO29_07320); nitrite reductase (NO-forming) / hydroxylamine reductase: EKO29_07065. Alternatively: Nitric oxide + H2O + Oxidized azurin <=> Nitrite + Reduced azurin + H+ (R00785, EC 1.7.2.1). Catalysed by nitrite reductase (NO-forming): nirK; nitrite reductase (NO-forming) / hydroxylamine reductase: EKO29_07065.
3. Nitric oxide => Nitrous oxide. 2 Nitric oxide + 2 Ferrocytochrome c + 2 H+ <=> Nitrous oxide + 2 Ferricytochrome c + H2O (R00294, EC 1.7.2.5). Catalysed by nitric oxide reductase subunit C: EKO29_07110; nitric oxide reductase subunit B: EKO29_07115.
4. Nitrous oxide => Nitrogen. Nitrogen + 2 Ferricytochrome c + H2O <=> Nitrous oxide + 2 Ferrocytochrome c + 2 H+ (R02804, EC 1.7.2.4). Catalysed by nitrous-oxide reductase: EKO29_18770.

[Further reactions]
  Nitrite => Ammonia. Ammonia + 3 NAD+ + 2 H2O <=> Nitrite + 3 NADH + 3 H+ (R00787, EC 1.7.1.15). Catalysed by nitrite reductase (NADH) large subunit: EKO29_04425; nitrite reductase (NADH) small subunit: nirD (EKO29_04420).
  Ammonia => L-Glutamine. ATP + L-Glutamate + Ammonia <=> ADP + Orthophosphate + L-Glutamine (R00253, EC 6.3.1.2). Catalysed by glutamine synthetase: EKO29_02340.
  L-Glutamate <=> Ammonia. L-Glutamate + NAD+ + H2O <=> 2-Oxoglutarate + Ammonia + NADH + H+ (R00243, EC 1.4.1.2). Catalysed by glutamate dehydrogenase: EKO29_11865.
  L-Glutamate <=> Ammonia. L-Glutamate + NADP+ + H2O <=> 2-Oxoglutarate + Ammonia + NADPH + H+ (R00248, EC 1.4.1.13). Catalysed by glutamate synthase (NADPH) large chain: EKO29_18635; glutamate synthase (NADPH) small chain: EKO29_18640.
  L-Glutamine => L-Glutamate. 2 L-Glutamate + NADP+ <=> L-Glutamine + 2-Oxoglutarate + NADPH + H+ (R00114, EC 1.4.1.13). Catalysed by glutamate synthase (NADPH) large chain: EKO29_18635; glutamate synthase (NADPH) small chain: EKO29_18640.
  CO2 => HCO3-. HCO3- + H+ <=> CO2 + H2O (R10092, EC 4.2.1.1). Catalysed by carbonic anhydrase: EKO29_14170.
  Hydroxylamine => Ammonia. Ammonia + NAD+ + H2O <=> Hydroxylamine + NADH + H+ (R00143, EC 1.7.99.1). Catalysed by nitrite reductase (NO-forming) / hydroxylamine reductase: EKO29_07065.
  Nitrile => Ammonia. Nitrile + 2 H2O <=> Carboxylate + Ammonia (R00540, EC 3.5.5.1). Catalysed by nitrilase: EKO29_10315.

[Other genes on the map]
  EKO29_04445: nitrate ABC transporter substrate-binding protein [K15576]
  EKO29_04440: ABC transporter permease [K15577]
  EKO29_04435: ABC transporter ATP-binding protein [K15578; EC 7.3.2.4]

[Modules complete in this genome]
  Denitrification, nitrate => nitrogen (M00529)
  Dissimilatory nitrate reduction, nitrate => ammonia (M00530)
